One subsystem of Lactobacillus ozensis DSM 23829 = JCM 17196 (Tjmoutinho/Lactobacillus), a genome-scale metabolic model of Apilactobacillus ozensis DSM 23829 = JCM 17196: 3 reactions and 3 genes.
The model file names no subsystems; reactions are grouped by the subsystem or pathway that their identifiers have in BiGG, VMH, KEGG or MetaCyc, so a group may be only a fragment of its pathway.

1. L-cysteinylglycine dipeptidase, EC 3.4.11.1, 3.4.11.2, 3.4.11.23
   H2O + Cys-Gly <-> Glycine + L-Cysteine  (cytosol)
   Genes: 1423781_._4_._peg_._52 or 1423781_._4_._peg_._861

2. glutathione gamma-glutamylaminopeptidase, EC 2.3.2.2, 3.4.19.13
   L-Glutamate + Cys-Gly -> H2O + GSH  (cytosol)

3. Thiosulfate:thiol sulfurtransferase, EC 2.8.1.3
   2 GSH + H2S2O3 <-> H+ + Sulfite + Oxidized glutathione + H2S  (cytosol)
   Genes: 1423781_._4_._peg_._1001

Subsystem: Glutathione metabolism